# Lysosome - Amycolatopsis sp. TNS106
KEGG pathway amys04142
Organism: Amycolatopsis sp. TNS106 (Prokaryotes > Bacteria > Actinomycetota > Amycolatopsis)
Projected from a reference pathway through KEGG orthologs, so not all of it need apply to this organism.
Only part of this genome's gene assignments is listed here.
Class: Cellular Processes > Transport and catabolism

[Genes]
* CVV72_01470: DUF1211 domain-containing protein [K24915]
